One subsystem of KBase model GCF_000020625.1, a genome-scale metabolic model of Prosthecochloris aestuarii DSM 271: 3 reactions and 1 gene.
The model file names no subsystems; reactions are grouped by the subsystem or pathway that their identifiers have in BiGG, VMH, KEGG or MetaCyc, so a group may be only a fragment of its pathway.

1. Geranylgeranyl-diphosphate:geranylgeranyl-diphosphate geranylgeranyltransferase, EC 2.5.1.32, 2.5.1.99
   2 Geranylgeranyl diphosphate -> PPi + H+ + Prephytoene diphosphate  (cytosol)
   Genes: PAES_RS07540

2. prephytoene diphosphate:geranylgeranyl-diphosphate geranylgeranyltransferase, EC 2.5.1.32
   Prephytoene diphosphate -> PPi + H+ + 15-cis-Phytoene  (cytosol)
   Genes: PAES_RS07540

3. prephytoene diphosphate:geranylgeranyl-diphosphate geranylgeranyltransferase, EC 2.5.1.32
   Prephytoene diphosphate -> PPi + H+ + Phytoene  (cytosol)
   Genes: PAES_RS07540

Subsystem: Carotenoid biosynthesis